GCA_025147325.1 (dienerlab/2026_strain_course): NAD salvage pathway III (to nicotinamide riboside)
Organism: an organism or community that the file does not name
18 reactions and 7 genes.

reaction | equation | compartment | EC | gene rule | PMID
rxn00076_c0: NAD+ phosphohydrolase | H2O + NAD => 2 H+ + AMP + Nicotinamide ribonucleotide | cytosol | 3.6.1.23, 3.6.1.9 | CP102262_1_1488 or CP102262_1_860 | -
rxn01670_c0: Nicotinamide ribonucleotide phosphohydrolase | H2O + Nicotinamide ribonucleotide => Phosphate + N-Ribosylnicotinamide | cytosol | 3.1.3.5 | CP102262_1_117 | -
rxn00088_c0: NADP+ 2'-phosphohydrolase | H2O + NADP => Phosphate + NAD | cytosol | 3.1.3.2, 3.1.3.1 | CP102262_1_3125 or CP102262_1_394 or CP102262_1_593 or CP102262_1_923 | -
rxn00132_c0: Adenosine 5'-monophosphate phosphohydrolase | H2O + AMP => Phosphate + Adenosine | cytosol | 3.1.3.5 | CP102262_1_117 | -
rxn00363_c0: Cytidine-5'-monophosphate phosphohydrolase | H2O + CMP => Phosphate + Cytidine | cytosol | 3.1.3.5 | CP102262_1_117 | -
rxn00708_c0: Uridine 5'-monophosphate phosphohydrolase | H2O + UMP => Phosphate + Uridine | cytosol | 3.1.3.5 | CP102262_1_117 | -
rxn00831_c0: Inosine 5'-monophosphate phosphohydrolase | H2O + IMP => Phosphate + Inosine | cytosol | 3.1.3.5 | CP102262_1_117 | -
rxn00913_c0: Guanosine 5'-monophosphate phosphohydrolase | H2O + GMP => Phosphate + Guanosine | cytosol | 3.1.3.5 | CP102262_1_117 | -
rxn01145_c0: Thymidylate 5'-phosphohydrolase | H2O + dTMP => Phosphate + Thymidine | cytosol | 3.1.3.5 | CP102262_1_117 | -
rxn01218_c0: 2'-Deoxycytidine 5'-monophosphate phosphohydrolase | H2O + dCMP => Phosphate + Deoxycytidine | cytosol | 3.1.3.5 | CP102262_1_117 | -
rxn01445_c0: 2'-Deoxyguanosine 5'-monophosphate phosphohydrolase | H2O + dGMP => Phosphate + Deoxyguanosine | cytosol | 3.1.3.5 | CP102262_1_117 | -
rxn01507_c0: 2'-Deoxyadenosine 5'-monophosphate phosphohydrolase | H2O + dAMP => Phosphate + Deoxyadenosine | cytosol | 3.1.3.5 | CP102262_1_117 | -
rxn01521_c0: 2'-Deoxyuridine 5'-monophosphate phosphohydrolase | H2O + dUMP => Phosphate + Deoxyuridine | cytosol | 3.1.3.5 | CP102262_1_117 | -
rxn01961_c0: Xanthosine 5'-phosphate phosphohydrolase | H2O + XMP => Phosphate + Xanthosine | cytosol | 3.1.3.5 | CP102262_1_117 | -
rxn02154_c0: Deamino-NAD+ nucleotidohydrolase | H2O + Deamido-NAD => 2 H+ + AMP + Nicotinate ribonucleotide | cytosol | 3.6.1.23, 3.6.1.9 | CP102262_1_1488 or CP102262_1_860 | -
rxn02400_c0: Nicotinate D-ribonucleotide phosphohydrolase | H2O + Nicotinate ribonucleotide => Phosphate + Nicotinate D-ribonucleoside | cytosol | 3.1.3.5 | CP102262_1_117 | -
rxn05050_c0: 5'-ribonucleotide phosphohydrolase | H2O + 5'-Ribonucleotide => H+ + Phosphate + Ribonucleoside | cytosol | 3.1.3.5 | CP102262_1_117 | -
rxn09010_c0: 5'-nucleotidase (dIMP) | H2O + dIMP => Phosphate + Deoxyinosine | cytosol | 3.1.3.5 | CP102262_1_117 | -